Tricarboxylic acid cycle and glyoxylate/dicarboxylate metabolism in Homo sapiens
Subsystem of Generic genome-scale metabolic model of Homo sapiens (lalith747/se23ucab012-imat-metabolic-pipeline), a genome-scale metabolic model of Homo sapiens. It holds 34 reactions and 44 genes.

1. Hydroxypyruvate Reductase (NADH) (MAR01453), EC 1.1.1.27
   H+ + hydroxypyruvate + NADH => NAD+ + (S)-Glycerate  (cytosol)
   Genes: LDHA or LDHB
   Evidence: PMID 5635456, 16198644, 196642

2. (S)-malate:NAD+ oxidoreductase (MAR04141), EC 1.1.1.37
   H+ + NADH + OAA <=> malate + NAD+  (mitochondria)
   Genes: MDH2
   Evidence: PMID 6625603, 7305925

3. (S)-malate hydro-lyase (fumarate-forming) (MAR04410), EC 4.2.1.2
   fumarate + H2O <=> malate  (mitochondria)
   Genes: FH
   Evidence: PMID 7287666

4. acetyl-CoA:oxaloacetate C-acetyltransferase (thioester-hydrolysing) (MAR04145), EC 2.3.3.1, 2.3.3.3
   acetyl-CoA + H2O + OAA => citrate + CoA + H+  (mitochondria)
   Genes: CS
   Evidence: PMID 12549038
   Note: Essentials of Medical Biochemistry: With Clinical Cases (2011) page 130, ISBN:978008091688

5. citrate hydro-lyase (cis-aconitate-forming) (MAR04458), EC 4.2.1.3
   cis-aconitate + H2O <=> citrate  (mitochondria)
   Genes: ACO2
   Evidence: PMID 15263083, 16511074

6. ATP citrate lyase (citrate) (MAR04149), EC 2.3.3.8
   ATP + citrate + CoA => acetyl-CoA + ADP + OAA + Pi  (cytosol)
   Genes: ACLY
   Evidence: PMID 1371749, 7417478

7. (S)-malate:NAD+ oxidoreductase (MAR04139), EC 1.1.1.37
   H+ + NADH + OAA <=> malate + NAD+  (cytosol)
   Genes: MDH1 or MDH1B
   Evidence: PMID 6625603, 7305925

8. (S)-malate hydro-lyase (fumarate-forming) (MAR04408), EC 4.2.1.2
   fumarate + H2O <=> malate  (cytosol)
   Genes: FH
   Evidence: PMID 7287666

9. citrate hydroxymutase (MAR04454), EC 4.2.1.3
   citrate <=> isocitrate  (cytosol)
   Genes: ACO1
   Evidence: PMID 15263083, 16511074

10. Isocitrate:NADP+ oxidoreductase (decarboxylating) (MAR00710), EC 1.1.1.42
   isocitrate + NADP+ <=> AKG + CO2 + NADPH  (cytosol)
   Genes: IDH1
   Evidence: PMID 10521434, 15173171

11. D-glycerate:NADP+ 2-oxidoreductase (MAR04465), EC 1.1.1.79, 1.1.1.81
   H+ + hydroxypyruvate + NADPH => glycerate + NADP+  (cytosol)
   Genes: GRHPR
   Evidence: PMID 2689175, 4835376, 8120891, 9463747

12. ATP:(R)-glycerate 2-phosphotransferase (MAR08781)
   ATP + glycerate => 2-phospho-D-glycerate + ADP + H+  (cytosol)

13. isocitrate hydro-lyase (cis-aconitate-forming) (MAR04589), EC 4.2.1.3
   cis-aconitate + H2O <=> isocitrate  (mitochondria)
   Genes: ACO2
   Evidence: PMID 15263083, 16511074

14. isocitrate:NAD+ oxidoreductase (decarboxylating) (MAR03957), EC 1.1.1.41
   isocitrate + NAD+ => AKG + CO2 + NADH  (mitochondria)
   Genes: IDH3G and IDH3B and IDH3A

15. Isocitrate:NADP+ oxidoreductase (decarboxylating) (MAR03958), EC 1.1.1.42
   isocitrate + NADP+ <=> AKG + CO2 + NADPH  (mitochondria)
   Genes: IDH2

16. oxoglutarate dehydrogenase (succinyl-transferring) (AKG) (MAR04209), EC 1.2.4.2
   AKG + H+ + thiamin-PP => 3-carboxy-1-hydroxypropyl-ThPP + CO2  (mitochondria)
   Genes: OGDH or DHTKD1
   Evidence: PMID 10676873, 3207422, 32160276

17. oxoglutarate dehydrogenase (succinyl-transferring) (MAR06413), EC 1.2.4.2
   3-carboxy-1-hydroxypropyl-ThPP + lipoamide => S-succinyldihydrolipoamide + thiamin-PP  (mitochondria)
   Genes: OGDH or DHTKD1
   Evidence: PMID 10676873, 32160276

18. succinyl-CoA:enzyme N6-(dihydrolipoyl)lysine S-succinyltransferase (MAR06414), EC 2.3.1.61
   CoA + S-succinyldihydrolipoamide <=> dihydrolipoamide + succinyl-CoA  (mitochondria)
   Genes: DLST
   Evidence: PMID 8076640, 9620315, 32160276

19. succinyl-CoA:acetoacetate CoA-transferase (MAR03787), EC 2.8.3.5
   acetoacetate + succinyl-CoA => acetoacetyl-CoA + succinate  (mitochondria)
   Genes: OXCT1 or OXCT2
   Evidence: PMID 8751852

20. Succinate:CoA ligase (GDP-forming) (MAR04147), EC 6.2.1.4
   CoA + GTP + succinate <=> GDP + Pi + succinyl-CoA  (mitochondria)
   Genes: (SUCLG1 and SUCLG2) or (SUCLA2 and SUCLG1)
   Evidence: PMID 2943604, 3422742, 3956747, 9765291

21. Succinate:CoA ligase (ADP-forming) (MAR04152), EC 6.2.1.5
   ADP + Pi + succinyl-CoA <=> ATP + CoA + succinate  (mitochondria)
   Genes: (SUCLG1 and SUCLG2) or (SUCLA2 and SUCLG1)
   Evidence: PMID 2943604, 3956747, 9765291

22. succinate:quinone oxidoreductase (MAR04652), EC 1.3.5.1
   fumarate + ubiquinol <=> succinate + ubiquinone  (mitochondria)
   Genes: SDHA and SDHB and SDHC and SDHD
   Evidence: PMID 2843227

23. glycolate:oxygen 2-oxidoreductase (MAR07706), EC 1.1.3.15
   FAD + glycolate => FADH2 + glyoxalate  (peroxisome)
   Genes: HAO1

24. Glyoxylate:oxygen oxidoreductase (MAR07704), EC 1.1.3.15
   FAD + glyoxalate + H2O => FADH2 + H+ + oxalate  (peroxisome)
   Genes: HAO1

25. ketohexokinase (D-xylulose) (MAR08772), EC 2.7.1.3
   ATP + D-xylulose => ADP + D-xylulose-1-phosphate + H+  (cytosol)
   Genes: KHK

26. D-xylulose 1-phosphate glycolaldehyde-lyase (glycerone-phosphate-forming) (MAR08773), EC 4.1.2.13
   D-xylulose-1-phosphate <=> DHAP + glycolaldehyde  (cytosol)
   Genes: ALDOC or ALDOB or ALDOA

27. glycolaldehyde:NAD+ oxidoreductase (MAR08775), EC 1.2.1.4, 1.2.1.5
   glycolaldehyde + H2O + NAD+ => glycolate + 2 H+ + NADH  (cytosol)
   Genes: ALDH3B1 or ALDH3A2 or ALDH3A1 or ALDH3B2 or ALDH9A1 or ALDH7A1

28. hydroxypyruvate carboxy-lyase (glycolaldehyde-forming) (MAR08774)
   H+ + hydroxypyruvate => CO2 + glycolaldehyde  (cytosol)

29. hydroxypyruvate carboxy-lyase (glycolaldehyde-forming) (MAR08777)
   H+ + hydroxypyruvate => CO2 + glycolaldehyde  (mitochondria)

30. glycolaldehyde:NAD+ oxidoreductase (MAR08778), EC 1.2.1.3
   glycolaldehyde + H2O + NAD+ => glycolate + 2 H+ + NADH  (mitochondria)
   Genes: ALDH2 or ALDH1B1 or ALDH9A1 or ALDH7A1

31. glycolate:NADP+ oxidoreductase (MAR08779), EC 1.1.1.79
   glyoxalate + H+ + NADPH => glycolate + NADP+  (mitochondria)
   Genes: GRHPR

32. L-lactate dehydrogenase (glyoxalate) (MAR08780), EC 1.1.1.27
   glyoxalate + H2O + NAD+ => 2 H+ + NADH + oxalate  (cytosol)
   Genes: LDHA or LDHB or LDHC or LDHAL6A or LDHAL6B

33. D-Glycerate:NAD+ 2-oxidoreductase (MAR08782), EC 1.1.1.79, 1.1.1.81
   H+ + hydroxypyruvate + NADH => glycerate + NAD+  (cytosol)
   Genes: GRHPR

34. Malate Dehydrogenase, Peroxisomal (MAR08981)
   malate + NAD+ <=> H+ + NADH + OAA  (peroxisome)
   Evidence: PMID 17173541

Genes: IDH1, LDHA, LDHB, OXCT1, OXCT2, IDH3G, IDH3B, IDH3A, IDH2, MDH1, MDH1B, MDH2, CS, SUCLG1, SUCLG2, SUCLA2, ACLY, OGDH, DHTKD1, FH, ACO1, ACO2, GRHPR, SDHA, SDHB, SDHC, SDHD, DLST, HAO1, KHK, ALDOC, ALDOB, ALDOA, ALDH3B1, ALDH3A2, ALDH3A1, ALDH3B2, ALDH9A1, ALDH7A1, ALDH2, ALDH1B1, LDHC, LDHAL6A, LDHAL6B